Reactions with no subsystem in Faucicola osloensis (part 1 of 2)
Subsystem of KBase model GCF_001553955.1, a genome-scale metabolic model of Faucicola osloensis. It holds 207 reactions and 162 genes.

1. FACOAL160(ISO), EC 6.2.1.3
   ATP + CoA + fa6 → PPi + AMP + fa6coa  (cytosol)
   Genes: AXE82_RS04795 and AXE82_RS05290 and AXE82_RS07695 and AXE82_RS05285

2. isohexadecanoyl-1-acylglycerol-3-phosphate O-acyltransferase, EC 2.3.1.51
   fa6coa + 1-isohexadecanoyl-sn-glycerol 3-phosphate → CoA + H+ + 1,2-diisohexadecanoyl-sn-glycerol 3-phosphate  (cytosol)
   Genes: AXE82_RS03945

3. isohexadecanoyl-phosphatidate cytidylyltransferase, EC 2.7.7.41
   CTP + 1,2-diisohexadecanoyl-sn-glycerol 3-phosphate ⇌ PPi + H+ + CDP-1,2-diisohexadecanoylglycerol  (cytosol)
   Genes: AXE82_RS00665

4. isohexadecanoyl-CDPdiacylglycerol-serine O-phosphatidyltransferase, EC 2.7.8.8
   L-Serine + CDP-1,2-diisohexadecanoylglycerol → CMP + 2 H+ + Diisohexadecanoylphosphatidylserine  (cytosol)
   Genes: pssA [AXE82_RS01365]

5. isohexadecanoyl-phosphatidylserine decarboxylase, EC 4.1.1.65
   2 H+ + Diisohexadecanoylphosphatidylserine ⇌ CO2 + Diisohexadecanoylphosphatidylethanolamine  (cytosol)
   Genes: asd [AXE82_RS08400]

6. isohexadecanoyl-CDPdiacylglycerol:sn-glycerol-3-phosphate 3-phosphatidyltransferase, EC 2.7.8.5
   Glycerol-3-phosphate + CDP-1,2-diisohexadecanoylglycerol ⇌ CMP + Diisohexadecanoylphosphatidylglycerophosphate  (cytosol)
   Genes: pgsA [AXE82_RS06560]

7. isohexadecanoyl-Phosphatidylglycerophosphate phosphohydrolase, EC 3.1.3.27
   H2O + Diisohexadecanoylphosphatidylglycerophosphate → Phosphate + H+ + Diisohexadecanoylphosphatidylglycerol  (cytosol)
   Genes: AXE82_RS08270

8. isohexadecanoyl-cardiolipin synthase
   2 Diisohexadecanoylphosphatidylglycerol ⇌ Glycerol + Isohexadecanoylcardiolipin (B. subtilis)  (cytosol)
   Genes: AXE82_RS07625 and AXE82_RS05120 and AXE82_RS03145

9. stearoyl-cardiolipin synthase
   2 Phosphatidylglycerol dioctadecanoyl ⇌ Glycerol + Stearoylcardiolipin (B. subtilis)  (cytosol)
   Genes: AXE82_RS07625 and AXE82_RS05120 and AXE82_RS03145

10. isoheptadecanoyl-cardiolipin synthase
   2 Diisoheptadecanoylphosphatidylglycerol ⇌ Glycerol + Isoheptadecanoylcardiolipin (B. subtilis)  (cytosol)
   Genes: AXE82_RS07625 and AXE82_RS05120 and AXE82_RS03145

11. anteisoheptadecanoyl-cardiolipin synthase
   2 Dianteisoheptadecanoylphosphatidylglycerol ⇌ Glycerol + Anteisoheptadecanoylcardiolipin (B. subtilis)  (cytosol)
   Genes: AXE82_RS07625 and AXE82_RS05120 and AXE82_RS03145

12. myristoyl-cardiolipin synthase
   2 Phosphatidylglycerol ditetradecanoyl ⇌ Glycerol + Myristoylcardiolipin (B. subtilis)  (cytosol)
   Genes: AXE82_RS07625 and AXE82_RS05120 and AXE82_RS03145

13. isopentadecanoyl-cardiolipin synthase
   2 Diisopentadecanoylphosphatidylglycerol ⇌ Glycerol + Isopentadecanoylcardiolipin (B. subtilis)  (cytosol)
   Genes: AXE82_RS07625 and AXE82_RS05120 and AXE82_RS03145

14. palmitoyl-cardiolipin synthase
   2 Phosphatidylglycerol dihexadecanoyl ⇌ Glycerol + Palmitoylcardiolipin (B. subtilis)  (cytosol)
   Genes: AXE82_RS07625 and AXE82_RS05120 and AXE82_RS03145

15. isotetradecanoyl-cardiolipin synthase
   2 Diisotetradecanoylphosphatidylglycerol ⇌ Glycerol + Isotetradecanoylcardiolipin (B. subtilis)  (cytosol)
   Genes: AXE82_RS07625 and AXE82_RS05120 and AXE82_RS03145

16. anteisopentadecanoyl-cardiolipin synthase
   2 Dianteisopentadecanoylphosphatidylglycerol ⇌ Glycerol + Anteisopentadecanoylcardiolipin (B. subtilis)  (cytosol)
   Genes: AXE82_RS07625 and AXE82_RS05120 and AXE82_RS03145

17. GramNegativeBiomass auto biomass
   35.5403 H2O + 40.1102 ATP + 0.00309647 NAD + 0.00309647 NADP + 0.00309647 CoA + 0.00309647 FAD + 0.00309647 Pyridoxal phosphate + 0.00309647 S-Adenosyl-L-methionine + 0.219088 L-Glutamate + 0.00309647 Heme + 0.00309647 Mn2+ + 0.50987 Glycine + 0.00309647 Zn2+ + 0.427934 L-Alanine + 0.135407 GTP + 0.285438 L-Lysine + 0.200831 L-Aspartate + 0.00309647 GSH + 0.00309647 Sulfate + 0.246697 L-Arginine + 0.0841036 CTP + 0.219088 L-Glutamine + 0.179456 L-Serine + 0.00309647 TPP + 0.00309647 Cu2+ + 0.127801 L-Methionine + 0.0908319 UTP + 0.00309647 Ca2+ + 0.0472019 L-Tryptophan + 0.154519 L-Phenylalanine + 0.120677 L-Tyrosine + 0.0761465 L-Cysteine + 0.00309647 Tetrahydrofolate + 0.00309647 Cl- + 0.375389 L-Leucine + 0.0181046 dATP + 0.00309647 Putrescine + 0.0792636 L-Histidine + 0.184355 L-Proline + 0.200831 L-Asparagine + 0.00309647 Co2+ + 0.352233 L-Valine + 0.211073 L-Threonine + 0.00309647 Calomide + 0.00309647 10-Formyltetrahydrofolate + 0.00309647 K+ + 0.00309647 Riboflavin + 0.0139389 dGTP + 0.00309647 Mg + 0.00309647 Spermidine + 0.241799 L-Isoleucine + 0.00309647 5-Methyltetrahydrofolate + 0.0139389 dCTP + 0.0181046 TTP + 0.00309647 Siroheme + 0.0250106 Bactoprenyl diphosphate + 0.00309647 Fe2+ + 0.00309647 fe3 + 0.00309647 ACP + 0.00309647 2-Demethylmenaquinone 8 + 0.0250106 core oligosaccharide lipid A + 0.00309647 Menaquinone 8 + 0.010648 phosphatidylethanolamine dioctadecanoyl + 0.010648 Phosphatidylglycerol dioctadecanoyl + 0.00309647 Ubiquinone-8 + 0.0250106 Peptidoglycan polymer (n subunits) + 0.010648 Diisoheptadecanoylphosphatidylethanolamine + 0.010648 Dianteisoheptadecanoylphosphatidylethanolamine + 0.010648 Diisoheptadecanoylphosphatidylglycerol + 0.010648 Dianteisoheptadecanoylphosphatidylglycerol + 0.010648 Stearoylcardiolipin (B. subtilis) + 0.010648 Isoheptadecanoylcardiolipin (B. subtilis) + 0.010648 Anteisoheptadecanoylcardiolipin (B. subtilis) + Protein biosynthesis + DNA replication + RNA transcription → 40 ADP + 39.9969 Phosphate + 0.484605 PPi + 40 H+ + 0.00309647 Dimethylbenzimidazole + 0.00309647 Cobinamide + Biomass + 0.00309647 apo-ACP + 0.0250106 Peptidoglycan polymer (n-1 subunits)  (cytosol)

18. Peptidoglycan subunit synthesis
   Undecaprenyl-diphospho-N-acetylmuramoyl--N-acetylglucosamine-L-ala-D-glu-meso-2-6-diaminopimeloyl-D-ala-D-ala + Peptidoglycan polymer (n-1 subunits) ⇌ Bactoprenyl diphosphate + Peptidoglycan polymer (n subunits)  (cytosol)
   Genes: mrcB [AXE82_RS00405] and AXE82_RS09590

19. isohexadecanoyl-Diacylglycerol kinase, EC 2.7.1.107
   ATP + 1,2-Diisohexadecanoyl-sn-glycerol ⇌ ADP + 1,2-diisohexadecanoyl-sn-glycerol 3-phosphate  (cytosol)
   Genes: AXE82_RS05375

20. isohexadecanoyl-glycerol-3-phosphate O-acyltransferase, EC 2.3.1.15
   Glycerol-3-phosphate + fa6coa → CoA + 1-isohexadecanoyl-sn-glycerol 3-phosphate  (cytosol)
   Genes: plsB [AXE82_RS06690]

21. 14-methyl-pentadecanoyl-ACP:[acyl-carrier-protein] transferase, EC 2.3.1.0
   CoA + 2 H+ + 14-methyl-pentadecanoyl-ACP ⇌ fa6coa + ACP  (cytosol)
   Genes: fabD [AXE82_RS05250]

22. [Acyl-carrier-protein] acetyltransferase
   CoA + Myristoyl-ACP ⇌ Myristoyl-CoA + ACP  (cytosol)
   Genes: fabD [AXE82_RS05250]

23. myristoyl-glycerol-3-phosphate O-acyltransferase, EC 2.3.1.15
   Glycerol-3-phosphate + Myristoyl-CoA → CoA + 1-tetradecanoyl-sn-glycerol 3-phosphate  (cytosol)
   Genes: plsB [AXE82_RS06690]

24. myristoyl-1-acylglycerol-3-phosphate O-acyltransferase, EC 2.3.1.51
   H+ + Myristoyl-CoA + 1-tetradecanoyl-sn-glycerol 3-phosphate → CoA + 1,2-ditetradecanoyl-sn-glycerol 3-phosphate  (cytosol)
   Genes: AXE82_RS03945

25. stearyl-ACP:[acyl-carrier-protein] transferase, EC 2.3.1.3
   CoA + H+ + Octodecanoyl-ACP ⇌ strcoa + ACP  (cytosol)
   Genes: fabD [AXE82_RS05250]

26. stearoyl-1-acylglycerol-3-phosphate O-acyltransferase, EC 2.3.1.51
   H+ + strcoa + 1-octadecanoyl-sn-glycerol 3-phosphate → CoA + 1,2-dioctadecanoyl-sn-glycerol 3-phosphate  (cytosol)
   Genes: AXE82_RS03945

27. 13-methyl-tetra-decanoyl-ACP:[acyl-carrier-protein] transferase, EC 2.3.1.0
   CoA + 2 H+ + 13-methyl-tetra-decanoyl-ACP ⇌ fa3coa + ACP  (cytosol)
   Genes: fabD [AXE82_RS05250]

28. isopentadecanoyl-glycerol-3-phosphate O-acyltransferase, EC 2.3.1.15
   Glycerol-3-phosphate + fa3coa → CoA + 1-isopentadecanoyl-sn-glycerol 3-phosphate  (cytosol)
   Genes: plsB [AXE82_RS06690]

29. isopentadecanoyl-1-acylglycerol-3-phosphate O-acyltransferase, EC 2.3.1.51
   fa3coa + 1-isopentadecanoyl-sn-glycerol 3-phosphate → CoA + H+ + 1,2-diisopentadecanoyl-sn-glycerol 3-phosphate  (cytosol)
   Genes: AXE82_RS03945

30. isopentadecanoyl-Diacylglycerol kinase, EC 2.7.1.107
   ATP + 1,2-Diisopentadecanoyl-sn-glycerol ⇌ ADP + 1,2-diisopentadecanoyl-sn-glycerol 3-phosphate  (cytosol)
   Genes: AXE82_RS05375

31. isopentadecanoyl-phosphatidate cytidylyltransferase, EC 2.7.7.41
   CTP + 1,2-diisopentadecanoyl-sn-glycerol 3-phosphate ⇌ PPi + H+ + CDP-1,2-diisopentadecanoylglycerol  (cytosol)
   Genes: AXE82_RS00665

32. isopentadecanoyl-CDPdiacylglycerol:sn-glycerol-3-phosphate 3-phosphatidyltransferase, EC 2.7.8.5
   Glycerol-3-phosphate + CDP-1,2-diisopentadecanoylglycerol ⇌ CMP + Diisopentadecanoylphosphatidylglycerophosphate  (cytosol)
   Genes: pgsA [AXE82_RS06560]

33. isopentadecanoyl-Phosphatidylglycerophosphate phosphohydrolase, EC 3.1.3.27
   H2O + Diisopentadecanoylphosphatidylglycerophosphate → Phosphate + H+ + Diisopentadecanoylphosphatidylglycerol  (cytosol)
   Genes: AXE82_RS08270

34. isopentadecanoyl-CDPdiacylglycerol-serine O-phosphatidyltransferase, EC 2.7.8.8
   L-Serine + CDP-1,2-diisopentadecanoylglycerol → CMP + 2 H+ + Diisopentadecanoylphosphatidylserine  (cytosol)
   Genes: pssA [AXE82_RS01365]

35. isopentadecanoyl-phosphatidylserine decarboxylase, EC 4.1.1.65
   2 H+ + Diisopentadecanoylphosphatidylserine ⇌ CO2 + Diisopentadecanoylphosphatidylethanolamine  (cytosol)
   Genes: asd [AXE82_RS08400]

36. 2-methylbutanoyl-CoA:[acyl-carrier-protein] transferase, EC 2.3.1.0
   2-Methylbutyryl-CoA + ACP ⇌ CoA + H+ + 2-methylbutyryl-ACP  (cytosol)
   Genes: fabD [AXE82_RS05250]

37. 4-methyl-3-oxo-hexanoyl-ACP:malonyl-[acyl-carrier-protein] C-acyltransferase (decarboxylating), EC 2.3.1.0
   Malonyl-acyl-carrierprotein- + 2-methylbutyryl-ACP → CO2 + ACP + 4-methyl-3-oxo-hexanoyl-ACP  (cytosol)
   Genes: fabF [AXE82_RS07450] and AXE82_RS02790

38. 2-methylpropionyl-CoA:[acyl-carrier-protein] transferase, EC 2.3.1.0
   Isobutyryl-CoA + ACP ⇌ CoA + H+ + isobutyryl-ACP  (cytosol)
   Genes: fabD [AXE82_RS05250]

39. 2-methylpropionyl-ACP:malonyl-[acyl-carrier-protein] C-acyltransferase (decarboxylating), EC 2.3.1.0
   Malonyl-acyl-carrierprotein- + isobutyryl-ACP → CO2 + ACP + 4-methyl-3-oxo-pentanoyl-ACP  (cytosol)
   Genes: fabF [AXE82_RS07450] and AXE82_RS02790

40. 14-methyl-hexa-decanoyl-ACP:[acyl-carrier-protein] transferase, EC 2.3.1.0
   CoA + 2 H+ + 14-methyl-hexa-decanoyl-ACP ⇌ fa12coa + ACP  (cytosol)
   Genes: fabD [AXE82_RS05250]

41. anteisoheptadecanoyl-1-acylglycerol-3-phosphate O-acyltransferase, EC 2.3.1.51
   fa12coa + 1-anteisoheptadecanoyl-sn-glycerol 3-phosphate → CoA + H+ + 1,2-dianteisoheptadecanoyl-sn-glycerol 3-phosphate  (cytosol)
   Genes: AXE82_RS03945

42. anteisoheptadecanoyl-Diacylglycerol kinase, EC 2.7.1.107
   ATP + 1,2-Dianteisoheptadecanoyl-sn-glycerol ⇌ ADP + 1,2-dianteisoheptadecanoyl-sn-glycerol 3-phosphate  (cytosol)
   Genes: AXE82_RS05375

43. anteisoheptadecanoyl-phosphatidate cytidylyltransferase, EC 2.7.7.41
   CTP + 1,2-dianteisoheptadecanoyl-sn-glycerol 3-phosphate ⇌ PPi + H+ + CDP-1,2-dianteisoheptadecanoylglycerol  (cytosol)
   Genes: AXE82_RS00665

44. anteisoheptadecanoyl-CDPdiacylglycerol-serine O-phosphatidyltransferase, EC 2.7.8.8
   L-Serine + CDP-1,2-dianteisoheptadecanoylglycerol → CMP + 2 H+ + Dianteisoheptadecanoylphosphatidylserine  (cytosol)
   Genes: pssA [AXE82_RS01365]

45. anteisoheptadecanoyl-phosphatidylserine decarboxylase, EC 4.1.1.65
   2 H+ + Dianteisoheptadecanoylphosphatidylserine ⇌ CO2 + Dianteisoheptadecanoylphosphatidylethanolamine  (cytosol)
   Genes: asd [AXE82_RS08400]

46. anteisoheptadecanoyl-CDPdiacylglycerol:sn-glycerol-3-phosphate 3-phosphatidyltransferase, EC 2.7.8.5
   Glycerol-3-phosphate + CDP-1,2-dianteisoheptadecanoylglycerol ⇌ CMP + Dianteisoheptadecanoylphosphatidylglycerophosphate  (cytosol)
   Genes: pgsA [AXE82_RS06560]

47. anteisoheptadecanoyl-Phosphatidylglycerophosphate phosphohydrolase, EC 3.1.3.27
   H2O + Dianteisoheptadecanoylphosphatidylglycerophosphate → Phosphate + H+ + Dianteisoheptadecanoylphosphatidylglycerol  (cytosol)
   Genes: AXE82_RS08270

48. anteisoheptadecanoyl-glycerol-3-phosphate O-acyltransferase, EC 2.3.1.15
   Glycerol-3-phosphate + fa12coa → CoA + 1-anteisoheptadecanoyl-sn-glycerol 3-phosphate  (cytosol)
   Genes: plsB [AXE82_RS06690]

49. 12-methyl-tetra-decanoyl-ACP:[acyl-carrier-protein] transferase, EC 2.3.1.0
   CoA + 2 H+ + 12-methyl-tetra-decanoyl-ACP ⇌ fa4coa + ACP  (cytosol)
   Genes: fabD [AXE82_RS05250]

50. anteisopentadecanoyl-glycerol-3-phosphate O-acyltransferase, EC 2.3.1.15
   Glycerol-3-phosphate + fa4coa → CoA + 1-anteisopentadecanoyl-sn-glycerol 3-phosphate  (cytosol)
   Genes: plsB [AXE82_RS06690]

51. anteisopentadecanoyl-1-acylglycerol-3-phosphate O-acyltransferase, EC 2.3.1.51
   fa4coa + 1-anteisopentadecanoyl-sn-glycerol 3-phosphate → CoA + H+ + 1,2-dianteisopentadecanoyl-sn-glycerol 3-phosphate  (cytosol)
   Genes: AXE82_RS03945

52. anteisopentadecanoyl-phosphatidate cytidylyltransferase, EC 2.7.7.41
   CTP + 1,2-dianteisopentadecanoyl-sn-glycerol 3-phosphate ⇌ PPi + H+ + CDP-1,2-dianteisopentadecanoylglycerol  (cytosol)
   Genes: AXE82_RS00665

53. anteisopentadecanoyl-CDPdiacylglycerol-serine O-phosphatidyltransferase, EC 2.7.8.8
   L-Serine + CDP-1,2-dianteisopentadecanoylglycerol → CMP + 2 H+ + Dianteisopentadecanoylphosphatidylserine  (cytosol)
   Genes: pssA [AXE82_RS01365]

54. anteisopentadecanoyl-phosphatidylserine decarboxylase, EC 4.1.1.65
   2 H+ + Dianteisopentadecanoylphosphatidylserine ⇌ CO2 + Dianteisopentadecanoylphosphatidylethanolamine  (cytosol)
   Genes: asd [AXE82_RS08400]

55. anteisopentadecanoyl-CDPdiacylglycerol:sn-glycerol-3-phosphate 3-phosphatidyltransferase, EC 2.7.8.5
   Glycerol-3-phosphate + CDP-1,2-dianteisopentadecanoylglycerol ⇌ CMP + Dianteisopentadecanoylphosphatidylglycerophosphate  (cytosol)
   Genes: pgsA [AXE82_RS06560]

56. anteisopentadecanoyl-Phosphatidylglycerophosphate phosphohydrolase, EC 3.1.3.27
   H2O + Dianteisopentadecanoylphosphatidylglycerophosphate → Phosphate + H+ + Dianteisopentadecanoylphosphatidylglycerol  (cytosol)
   Genes: AXE82_RS08270

57. anteisopentadecanoyl-Diacylglycerol kinase, EC 2.7.1.107
   ATP + 1,2-Dianteisopentadecanoyl-sn-glycerol ⇌ ADP + 1,2-dianteisopentadecanoyl-sn-glycerol 3-phosphate  (cytosol)
   Genes: AXE82_RS05375

58. 12-methyl-tridecanoyl-ACP:[acyl-carrier-protein] transferase, EC 2.3.1.0
   CoA + 2 H+ + 12-methyl-tridecanoyl-ACP ⇌ fa1coa + ACP  (cytosol)
   Genes: fabD [AXE82_RS05250]

59. isotetradecanoyl-1-acylglycerol-3-phosphate O-acyltransferase, EC 2.3.1.51
   fa1coa + 1-isotetradecanoyl-sn-glycerol 3-phosphate → CoA + H+ + 1,2-diisotetradecanoyl-sn-glycerol 3-phosphate  (cytosol)
   Genes: AXE82_RS03945

60. isotetradecanoyl-phosphatidate cytidylyltransferase, EC 2.7.7.41
   CTP + 1,2-diisotetradecanoyl-sn-glycerol 3-phosphate ⇌ PPi + H+ + CDP-1,2-diisotetradecanoylglycerol  (cytosol)
   Genes: AXE82_RS00665

61. isotetradecanoyl-CDPdiacylglycerol-serine O-phosphatidyltransferase, EC 2.7.8.8
   L-Serine + CDP-1,2-diisotetradecanoylglycerol → CMP + 2 H+ + Diisotetradecanoylphosphatidylserine  (cytosol)
   Genes: pssA [AXE82_RS01365]

62. isotetradecanoyl-phosphatidylserine decarboxylase, EC 4.1.1.65
   2 H+ + Diisotetradecanoylphosphatidylserine ⇌ CO2 + Diisotetradecanoylphosphatidylethanolamine  (cytosol)
   Genes: asd [AXE82_RS08400]

63. isotetradecanoyl-CDPdiacylglycerol:sn-glycerol-3-phosphate 3-phosphatidyltransferase, EC 2.7.8.5
   Glycerol-3-phosphate + CDP-1,2-diisotetradecanoylglycerol ⇌ CMP + Diisotetradecanoylphosphatidylglycerophosphate  (cytosol)
   Genes: pgsA [AXE82_RS06560]

64. isotetradecanoyl-Phosphatidylglycerophosphate phosphohydrolase, EC 3.1.3.27
   H2O + Diisotetradecanoylphosphatidylglycerophosphate → Phosphate + H+ + Diisotetradecanoylphosphatidylglycerol  (cytosol)
   Genes: AXE82_RS08270

65. isotetradecanoyl-Diacylglycerol kinase, EC 2.7.1.107
   ATP + 1,2-Diisotetradecanoyl-sn-glycerol ⇌ ADP + 1,2-diisotetradecanoyl-sn-glycerol 3-phosphate  (cytosol)
   Genes: AXE82_RS05375

66. isotetradecanoyl-glycerol-3-phosphate O-acyltransferase, EC 2.3.1.15
   Glycerol-3-phosphate + fa1coa → CoA + 1-isotetradecanoyl-sn-glycerol 3-phosphate  (cytosol)
   Genes: plsB [AXE82_RS06690]

67. 15-methyl-hexa-decanoyl-ACP:[acyl-carrier-protein] transferase, EC 2.3.1.0
   CoA + 2 H+ + 15-methyl-hexa-decanoyl-ACP ⇌ fa11coa + ACP  (cytosol)
   Genes: fabD [AXE82_RS05250]

68. isoheptadecanoyl-glycerol-3-phosphate O-acyltransferase, EC 2.3.1.15
   Glycerol-3-phosphate + fa11coa → CoA + 1-isoheptadecanoyl-sn-glycerol 3-phosphate  (cytosol)
   Genes: plsB [AXE82_RS06690]

69. isoheptadecanoyl-1-acylglycerol-3-phosphate O-acyltransferase, EC 2.3.1.51
   fa11coa + 1-isoheptadecanoyl-sn-glycerol 3-phosphate → CoA + H+ + 1,2-diisoheptadecanoyl-sn-glycerol 3-phosphate  (cytosol)
   Genes: AXE82_RS03945

70. isoheptadecanoyl-Diacylglycerol kinase, EC 2.7.1.107
   ATP + 1,2-Diisoheptadecanoyl-sn-glycerol ⇌ ADP + 1,2-diisoheptadecanoyl-sn-glycerol 3-phosphate  (cytosol)
   Genes: AXE82_RS05375

71. isoheptadecanoyl-phosphatidate cytidylyltransferase, EC 2.7.7.41
   CTP + 1,2-diisoheptadecanoyl-sn-glycerol 3-phosphate ⇌ PPi + H+ + CDP-1,2-diisoheptadecanoylglycerol  (cytosol)
   Genes: AXE82_RS00665

72. isoheptadecanoyl-CDPdiacylglycerol-serine O-phosphatidyltransferase, EC 2.7.8.8
   L-Serine + CDP-1,2-diisoheptadecanoylglycerol → CMP + 2 H+ + Diisoheptadecanoylphosphatidylserine  (cytosol)
   Genes: pssA [AXE82_RS01365]

73. isoheptadecanoyl-phosphatidylserine decarboxylase, EC 4.1.1.65
   2 H+ + Diisoheptadecanoylphosphatidylserine ⇌ CO2 + Diisoheptadecanoylphosphatidylethanolamine  (cytosol)
   Genes: asd [AXE82_RS08400]

74. isoheptadecanoyl-CDPdiacylglycerol:sn-glycerol-3-phosphate 3-phosphatidyltransferase, EC 2.7.8.5
   Glycerol-3-phosphate + CDP-1,2-diisoheptadecanoylglycerol ⇌ CMP + Diisoheptadecanoylphosphatidylglycerophosphate  (cytosol)
   Genes: pgsA [AXE82_RS06560]

75. isoheptadecanoyl-Phosphatidylglycerophosphate phosphohydrolase, EC 3.1.3.27
   H2O + Diisoheptadecanoylphosphatidylglycerophosphate → Phosphate + H+ + Diisoheptadecanoylphosphatidylglycerol  (cytosol)
   Genes: AXE82_RS08270

76. 3-methylbutanoyl-CoA:[acyl-carrier-protein] transferase, EC 2.3.1.0
   Isovaleryl-CoA + ACP ⇌ CoA + H+ + isovaleryl-ACP  (cytosol)
   Genes: fabD [AXE82_RS05250]

77. 3-methylbutanoyl-ACP:malonyl-[acyl-carrier-protein] C-acyltransferase (decarboxylating), EC 2.3.1.0
   Malonyl-acyl-carrierprotein- + isovaleryl-ACP → CO2 + ACP + 5-methyl-3-oxo-hexanoyl-ACP  (cytosol)
   Genes: fabF [AXE82_RS07450] and AXE82_RS02790

78. 5-methyl-3-oxo-hexanoyl-ACP:NADP+ oxidoreductase, EC 1.1.1.0
   NADPH + H+ + 5-methyl-3-oxo-hexanoyl-ACP ⇌ NADP + 5-methyl-3-hydroxy-hexanoyl-ACP  (cytosol)
   Genes: fabG [AXE82_RS11595] and fabG [AXE82_RS05245] and AXE82_RS02000

79. 5-methyl-3-hydroxy-hexanoyl-ACP hydro-lyase, EC 4.2.1.0
   5-methyl-3-hydroxy-hexanoyl-ACP → H2O + 5-methyl-trans-hex-2-enoyl-ACP  (cytosol)

80. 5-methyl-trans-hex-2-enoyl-ACP:NAD+ oxidoreductase (A-specific), EC 1.3.1.0
   NADH + H+ + 5-methyl-trans-hex-2-enoyl-ACP → NAD + 5-methyl-hexanoyl-ACP  (cytosol)
   Genes: AXE82_RS01630

81. 5-methyl-hexanoyl-ACP:malonyl-[acyl-carrier-protein] C-acyltransferase (decarboxylating), EC 2.3.1.0
   Malonyl-acyl-carrierprotein- + 5-methyl-hexanoyl-ACP → CO2 + ACP + 7-methyl-3-oxo-octanoyl-ACP  (cytosol)
   Genes: fabF [AXE82_RS07450] and AXE82_RS02790

82. 7-methyl-3-oxo-octanoyl-ACP:NADP+ oxidoreductase, EC 1.1.1.0
   NADPH + H+ + 7-methyl-3-oxo-octanoyl-ACP ⇌ NADP + 7-methyl-3-hydroxy-octanoyl-ACP  (cytosol)
   Genes: fabG [AXE82_RS11595] and fabG [AXE82_RS05245] and AXE82_RS02000

83. 7-methyl-3-hydroxy-octanoyl-ACP hydro-lyase, EC 4.2.1.0
   7-methyl-3-hydroxy-octanoyl-ACP → H2O + 7-methyl-trans-oct-2-enoyl-ACP  (cytosol)

84. 7-methyl-trans-oct-2-enoyl-ACP:NAD+ oxidoreductase (A-specific), EC 1.3.1.0
   NADH + H+ + 7-methyl-trans-oct-2-enoyl-ACP → NAD + 7-methyl-octanoyl-ACP  (cytosol)
   Genes: AXE82_RS01630

85. 7-methyl-octanoyl-ACP:malonyl-[acyl-carrier-protein] C-acyltransferase (decarboxylating), EC 2.3.1.0
   Malonyl-acyl-carrierprotein- + 7-methyl-octanoyl-ACP → CO2 + ACP + 9-methyl-3-oxo-decanoyl-ACP  (cytosol)
   Genes: fabF [AXE82_RS07450] and AXE82_RS02790

86. 9-methyl-3-oxo-decanoyl-ACP:NADP+ oxidoreductase, EC 1.1.1.0
   NADPH + H+ + 9-methyl-3-oxo-decanoyl-ACP ⇌ NADP + 9-methyl-3-hydroxy-decanoyl-ACP  (cytosol)
   Genes: fabG [AXE82_RS11595] and fabG [AXE82_RS05245] and AXE82_RS02000

87. 9-methyl-3-hydroxy-decanoyl-ACP hydro-lyase, EC 4.2.1.0
   9-methyl-3-hydroxy-decanoyl-ACP → H2O + 9-methyl-trans-dec-2-enoyl-ACP  (cytosol)

88. 9-methyl-trans-dec-2-enoyl-ACP:NAD+ oxidoreductase (A-specific), EC 1.3.1.0
   NADH + H+ + 9-methyl-trans-dec-2-enoyl-ACP → NAD + 9-methyl-decanoyl-ACP  (cytosol)
   Genes: AXE82_RS01630

89. 9-methyl-decanoyl-ACP:malonyl-[acyl-carrier-protein] C-acyltransferase (decarboxylating), EC 2.3.1.0
   Malonyl-acyl-carrierprotein- + 9-methyl-decanoyl-ACP → CO2 + ACP + 11-methyl-3-oxo-dodecanoyl-ACP  (cytosol)
   Genes: fabF [AXE82_RS07450] and AXE82_RS02790

90. 11-methyl-3-oxo-dodecanoyl-ACP:NADP+ oxidoreductase, EC 1.1.1.0
   NADPH + H+ + 11-methyl-3-oxo-dodecanoyl-ACP ⇌ NADP + 11-methyl-3-hydroxy-dodecanoyl-ACP  (cytosol)
   Genes: fabG [AXE82_RS11595] and fabG [AXE82_RS05245] and AXE82_RS02000

91. 11-methyl-3-hydroxy-dodecanoyl-ACP hydro-lyase, EC 4.2.1.0
   11-methyl-3-hydroxy-dodecanoyl-ACP → H2O + 11-methyl-trans-dodec-2-enoyl-ACP  (cytosol)

92. 11-methyl-trans-dodec-2-enoyl-ACP:NAD+ oxidoreductase (A-specific), EC 1.3.1.0
   NADH + H+ + 11-methyl-trans-dodec-2-enoyl-ACP → NAD + 11-methyl-dodecanoyl-ACP  (cytosol)
   Genes: AXE82_RS01630

93. 11-methyl-dodecanoyl-ACP:malonyl-[acyl-carrier-protein] C-acyltransferase (decarboxylating), EC 2.3.1.0
   Malonyl-acyl-carrierprotein- + 11-methyl-dodecanoyl-ACP → CO2 + ACP + 13-methyl-3-oxo-tetra-decanoyl-ACP  (cytosol)
   Genes: fabF [AXE82_RS07450] and AXE82_RS02790

94. 13-methyl-3-oxo-tetra-decanoyl-ACP:NADP+ oxidoreductase, EC 1.1.1.0
   NADPH + H+ + 13-methyl-3-oxo-tetra-decanoyl-ACP ⇌ NADP + 13-methyl-3-hydroxy-tetra-decanoyl-ACP  (cytosol)
   Genes: fabG [AXE82_RS11595] and fabG [AXE82_RS05245] and AXE82_RS02000

95. 13-methyl-3-hydroxy-tetra-decanoyl-ACP hydro-lyase, EC 4.2.1.0
   13-methyl-3-hydroxy-tetra-decanoyl-ACP → H2O + 13-methyl-trans-tetra-dec-2-enoyl-ACP  (cytosol)

96. 13-methyl-trans-tetra-dec-2-enoyl-ACP:NAD+ oxidoreductase (A-specific), EC 1.3.1.0
   NADH + H+ + 13-methyl-trans-tetra-dec-2-enoyl-ACP → NAD + 13-methyl-tetra-decanoyl-ACP  (cytosol)
   Genes: AXE82_RS01630

97. 13-methyl-tetra-decanoyl-ACP:malonyl-[acyl-carrier-protein] C-acyltransferase (decarboxylating), EC 2.3.1.0
   Malonyl-acyl-carrierprotein- + 13-methyl-tetra-decanoyl-ACP → CO2 + ACP + 15-methyl-3-oxo-hexa-decanoyl-ACP  (cytosol)
   Genes: fabF [AXE82_RS07450] and AXE82_RS02790

98. 15-methyl-3-oxo-hexa-decanoyl-ACP:NADP+ oxidoreductase, EC 1.1.1.0
   NADPH + H+ + 15-methyl-3-oxo-hexa-decanoyl-ACP ⇌ NADP + 15-methyl-3-hydroxy-hexa-decanoyl-ACP  (cytosol)
   Genes: fabG [AXE82_RS11595] and fabG [AXE82_RS05245] and AXE82_RS02000